# Vitamin B6 metabolism - Anoxybacillus sp. B7M1
KEGG pathway anl00750
Organism: Anoxybacillus sp. B7M1 (Prokaryotes > Bacteria > Bacilli > Anoxybacillus)
Derived from the reference map by orthology, which does not show that the pathway is active here.
Class: Metabolism > Metabolism of cofactors and vitamins

[Reactions]
- 2-Oxo-3-hydroxy-4-phosphobutanoate <=> O-Phospho-4-hydroxy-L-threonine. O-Phospho-4-hydroxy-L-threonine + 2-Oxoglutarate <=> 2-Oxo-3-hydroxy-4-phosphobutanoate + L-Glutamate (R05085, EC 2.6.1.52). Catalysed by phosphoserine aminotransferase: serC (GFC29_3524).
- D-Ribose 5-phosphate + D-Glyceraldehyde 3-phosphate + L-Glutamine => Pyridoxal phosphate. D-Ribose 5-phosphate + D-Glyceraldehyde 3-phosphate + L-Glutamine <=> Pyridoxal phosphate + L-Glutamate + 3 H2O + Orthophosphate (R10089, EC 4.3.3.6). Catalysed by pyridoxal 5'-phosphate synthase pdxS subunit: GFC29_2761; pyridoxal 5'-phosphate synthase pdxT subunit: pdxT (GFC29_2762).
- O-Phospho-4-hydroxy-L-threonine => 4-Hydroxy-L-threonine. O-Phospho-4-hydroxy-L-threonine + H2O <=> 4-Hydroxy-L-threonine + Orthophosphate (R05086, EC 4.2.3.1). Catalysed by threonine synthase: thrC (GFC29_2227).
- Pyridoxal => Pyridoxal phosphate. ATP + Pyridoxal <=> ADP + Pyridoxal phosphate (R00174, EC 2.7.1.35). Catalysed by pyridoxine kinase: thiD (GFC29_2987).
- Pyridoxine => Pyridoxine phosphate. ATP + Pyridoxine <=> ADP + Pyridoxine phosphate (R01909, EC 2.7.1.35). Catalysed by pyridoxine kinase: thiD.
- Pyridoxamine => Pyridoxamine phosphate. ATP + Pyridoxamine <=> ADP + Pyridoxamine phosphate (R02493, EC 2.7.1.35). Catalysed by pyridoxine kinase: thiD.

[Modules complete in this genome]
- Pyridoxal phosphate biosynthesis, R5P + glyceraldehyde-3P + glutamine => pyridoxal-P (M00916)
